bin58.mdl (vicru93/Community-scale-metabolic-modelling-in-AD): Phenylalanine, tyrosine and tryptophan biosynthesis
Organism: an organism or community that the file does not name
12 reactions and 22 genes.
The model file names no subsystems; reactions are grouped by the subsystem or pathway that their identifiers have in BiGG, VMH, KEGG or MetaCyc, so a group may be only a fragment of its pathway.

reaction | equation | compartment | EC | gene rule | PMID
ATP:shikimate 3-phosphotransferase | ATP + Shikimate => ADP + H+ + 3-phosphoshikimate | cytosol | 2.7.1.71 | bin58.fa_assembly.RAST.CDS.190_mRNA and bin58.fa_assembly.RAST.CDS.190 | -
Phosphoenolpyruvate:3-phosphoshikimate 5-O-(1-carboxyvinyl)-transferase | Phosphoenolpyruvate + 3-phosphoshikimate <=> Phosphate + 5-O--1-Carboxyvinyl-3-phosphoshikimate | cytosol | 2.5.1.19 | bin58.fa_assembly.RAST.CDS.1912 and bin58.fa_assembly.RAST.CDS.1912_mRNA | -
5-O-(1-Carboxyvinyl)-3-phosphoshikimate phosphate-lyase (chorismate-forming) | 5-O--1-Carboxyvinyl-3-phosphoshikimate => Phosphate + Chorismate | cytosol | 4.2.3.5 | bin58.fa_assembly.RAST.CDS.191_mRNA and bin58.fa_assembly.RAST.CDS.191 | -
Chorismate pyruvatemutase | Chorismate => Prephenate | cytosol | 5.4.99.5 | bin58.fa_assembly.RAST.CDS.323 and bin58.fa_assembly.RAST.CDS.323_mRNA | -
Prephenate:NAD+ oxidoreductase(decarboxylating) | NAD + Prephenate => NADH + CO2 + p-hydroxyphenylpyruvate | cytosol | 1.3.1.12 | (bin58.fa_assembly.RAST.CDS.1911 and bin58.fa_assembly.RAST.CDS.1911_mRNA) or (bin58.fa_assembly.RAST.CDS.1912 and bin58.fa_assembly.RAST.CDS.1912_mRNA) | -
Prephenate:NADP+ oxidoreductase(decarboxylating) | NADP + Prephenate => NADPH + CO2 + p-hydroxyphenylpyruvate | cytosol | 1.3.1.13 | bin58.fa_assembly.RAST.CDS.1911 and bin58.fa_assembly.RAST.CDS.1911_mRNA | -
L-arogenate:2-oxoglutarate aminotransferase | Oxaloacetate + Pretyrosine <=> L-Aspartate + Prephenate | cytosol | 2.6.1.78, 2.6.1.57 | bin58.fa_assembly.RAST.CDS.1751 or bin58.fa_assembly.RAST.CDS.2045 | -
Shikimate:NADP+ 3-oxidoreductase | NADP + Shikimate <=> NADPH + H+ + 3-Dehydroshikimate | cytosol | 1.1.1.25, 1.1.1.282 | bin58.fa_assembly.RAST.CDS.194 and bin58.fa_assembly.RAST.CDS.194_mRNA | -
Phosphoenolpyruvate:D-erythrose-4-phosphate C-(1-carboxyvinyl)transferase (phosphate hydrolysing, 2-carboxy-2-oxoethyl-forming) | H2O + Phosphoenolpyruvate + D-Erythrose4-phosphate => Phosphate + DAHP | cytosol | 2.5.1.54, 4.1.2.15 | bin58.fa_assembly.RAST.CDS.91_mRNA and bin58.fa_assembly.RAST.CDS.91 and bin58.fa_assembly.RAST.CDS.1910 and bin58.fa_assembly.RAST.CDS.1910_mRNA | -
2-Dehydro-3-deoxy-D-arabino-heptonate 7-phosphate phosphate-lyase (cyclyzing) | DAHP => Phosphate + 5-Dehydroquinate | cytosol | 4.2.3.4 | bin58.fa_assembly.RAST.CDS.189_mRNA and bin58.fa_assembly.RAST.CDS.189 | -
3-Dehydroquinate hydro-lyase | 5-Dehydroquinate => H2O + 3-Dehydroshikimate | cytosol | 4.2.1.10 | bin58.fa_assembly.RAST.CDS.517 and bin58.fa_assembly.RAST.CDS.517_mRNA | -
L-arogenate hydro-lyase (decarboxylating; L-phenylalanine-forming) | H+ + Pretyrosine => H2O + CO2 + L-Phenylalanine | cytosol | 4.2.1.91, 4.2.1.51 | - | -

Genes: bin58.fa_assembly.RAST.CDS.190_mRNA, bin58.fa_assembly.RAST.CDS.190, bin58.fa_assembly.RAST.CDS.1911, bin58.fa_assembly.RAST.CDS.1911_mRNA, bin58.fa_assembly.RAST.CDS.1912, bin58.fa_assembly.RAST.CDS.1912_mRNA, bin58.fa_assembly.RAST.CDS.189_mRNA, bin58.fa_assembly.RAST.CDS.189, bin58.fa_assembly.RAST.CDS.323, bin58.fa_assembly.RAST.CDS.323_mRNA, bin58.fa_assembly.RAST.CDS.194, bin58.fa_assembly.RAST.CDS.194_mRNA, bin58.fa_assembly.RAST.CDS.191_mRNA, bin58.fa_assembly.RAST.CDS.191, bin58.fa_assembly.RAST.CDS.1751, bin58.fa_assembly.RAST.CDS.2045, bin58.fa_assembly.RAST.CDS.517, bin58.fa_assembly.RAST.CDS.517_mRNA, bin58.fa_assembly.RAST.CDS.91_mRNA, bin58.fa_assembly.RAST.CDS.91, bin58.fa_assembly.RAST.CDS.1910, bin58.fa_assembly.RAST.CDS.1910_mRNA